Transport, solvent extrusion in an organism or community that the file does not name
Subsystem of gapfilled (petemeng/metagenomics-best-practices), a genome-scale metabolic model of an organism or community that the file does not name. It holds 15 reactions and 9 genes.
The model file names no subsystems; reactions are grouped by the subsystem or pathway that their identifiers have in BiGG, VMH, KEGG or MetaCyc, so a group may be only a fragment of its pathway.

1. Ampicilin  transport out via proton antiport TtgABC system  cytoplasmexternal (APCt5)
   Ampicillin [cytosol] + H+ [periplasm] → Ampicillin [extracellular space] + H+ [cytosol]
   Genes: (SGB_021__k141_39955_10 and SGB_021__k141_39955_9) or (SGB_021__k141_43242_3 and SGB_021__k141_43242_4)

2. Ampicilin  transport out via proton antiport TtgABC system  periplasmexternal (APCt6)
   Ampicillin [periplasm] + H+ [periplasm] → Ampicillin [extracellular space] + H+ [cytosol]
   Genes: (SGB_021__k141_39955_10 and SGB_021__k141_39955_9) or (SGB_021__k141_43242_3 and SGB_021__k141_43242_4)

3. Chloramphenicol extrusion (CMt2ex)
   Chloramphenicol [cytosol] + H+ [periplasm] → Chloramphenicol [extracellular space] + H+ [cytosol]
   Genes: (SGB_021__k141_39955_10 and SGB_021__k141_39955_9) or (SGB_021__k141_43242_3 and SGB_021__k141_43242_4)

4. Chloramphenicol extrusion via ABC system (CMtexabc)
   ATP [cytosol] + Chloramphenicol [cytosol] + H2O [cytosol] → ADP [cytosol] + Chloramphenicol [extracellular space] + H+ [cytosol] + Phosphate [cytosol]
   Genes: SGB_021__k141_53415_14 and SGB_021__k141_53415_15

5. Formaldehyde extrusion pump (FALDep)
   Formaldehyde [cytosol] + H+ [periplasm] → Formaldehyde [extracellular space] + H+ [cytosol]
   Genes: SGB_021__k141_10811_15 and SGB_021__k141_46752_15 and SGB_021__k141_46752_16

6. Indole 3 acetic acid export  periplasm (IND3ACtpp)
   H+ [periplasm] + Indole 3 acetate [cytosol] → H+ [cytosol] + Indole 3 acetate [periplasm]

7. Indole transport out via proton antiport  cytosolexternal (INDOLEt5)
   H+ [periplasm] + Indole [cytosol] → H+ [cytosol] + Indole [extracellular space]
   Genes: (SGB_021__k141_39955_10 and SGB_021__k141_39955_9) or (SGB_021__k141_43242_3 and SGB_021__k141_43242_4)

8. Indole transport out via proton antiport  periplasmexternal (INDOLEt6)
   H+ [periplasm] + Indole [periplasm] → H+ [cytosol] + Indole [extracellular space]
   Genes: (SGB_021__k141_39955_10 and SGB_021__k141_39955_9) or (SGB_021__k141_43242_3 and SGB_021__k141_43242_4)

9. M xylene  transport out via proton antiport  cytosolexternal (MXYLt5)
   H+ [periplasm] + M-Xylene [cytosol] → H+ [cytosol] + M-Xylene [extracellular space]
   Genes: (SGB_021__k141_39955_10 and SGB_021__k141_39955_9) or (SGB_021__k141_43242_3 and SGB_021__k141_43242_4)

10. M xylene transport out via proton antiport  periplasmexternal (MXYLt6)
   H+ [periplasm] + M-Xylene [periplasm] → H+ [cytosol] + M-Xylene [extracellular space]
   Genes: (SGB_021__k141_39955_10 and SGB_021__k141_39955_9) or (SGB_021__k141_43242_3 and SGB_021__k141_43242_4)

11. P xylene  transport out via proton antiport  cytosolexternal (PXYLt5)
   H+ [periplasm] + P-methyltoluene [cytosol] → H+ [cytosol] + P-methyltoluene [extracellular space]
   Genes: (SGB_021__k141_39955_10 and SGB_021__k141_39955_9) or (SGB_021__k141_43242_3 and SGB_021__k141_43242_4)

12. P xylene transport out via proton antiport  periplasmexternal (PXYLt6)
   H+ [periplasm] + P-methyltoluene [periplasm] → H+ [cytosol] + P-methyltoluene [extracellular space]
   Genes: (SGB_021__k141_39955_10 and SGB_021__k141_39955_9) or (SGB_021__k141_43242_3 and SGB_021__k141_43242_4)

13. Toluene  transport out via proton antiport  cytosolexternal (TOLt5)
   H+ [periplasm] + Toluene [cytosol] → H+ [cytosol] + Toluene [extracellular space]
   Genes: (SGB_021__k141_39955_10 and SGB_021__k141_39955_9) or (SGB_021__k141_43242_3 and SGB_021__k141_43242_4)

14. Toluene transport out via proton antiport  periplasmexternal (TOLt6)
   H+ [periplasm] + Toluene [periplasm] → H+ [cytosol] + Toluene [extracellular space]
   Genes: (SGB_021__k141_39955_10 and SGB_021__k141_39955_9) or (SGB_021__k141_43242_3 and SGB_021__k141_43242_4)

15. Tetracycline transport via TtgABC  system (TTRCYCt5)
   H+ [periplasm] + Tetracycline [cytosol] → H+ [cytosol] + Tetracycline [extracellular space]
   Genes: (SGB_021__k141_39955_10 and SGB_021__k141_39955_9) or (SGB_021__k141_43242_3 and SGB_021__k141_43242_4)